Amino sugar and nucleotide sugar metabolism - Corynebacterium diphtheriae NCTC 13129
KEGG pathway cdi00520
Organism: Corynebacterium diphtheriae NCTC 13129 (Prokaryotes > Bacteria > Actinomycetota > Corynebacterium)
The steps and any description are KEGG's general ones. This genome's genes are matched to them by orthology.
Class: Metabolism > Glycan biosynthesis and metabolism

UDP-MurNAc biosynthesis, Fru-6P => UDP-MurNAc (module M00995, complete in this genome):
1) D-Fructose 6-phosphate => D-Glucosamine 6-phosphate. L-Glutamine + D-Fructose 6-phosphate <=> L-Glutamate + D-Glucosamine 6-phosphate (R00768, EC 2.6.1.16). Catalysed by glutamine---fructose-6-phosphate transaminase (isomerizing): glmS (DIP1700).
2) D-Glucosamine 6-phosphate <=> alpha-D-Glucosamine 1-phosphate. alpha-D-Glucosamine 1-phosphate <=> D-Glucosamine 6-phosphate (R02060, EC 5.4.2.10). Catalysed by phosphoglucosamine mutase: DIP0563.
3) alpha-D-Glucosamine 1-phosphate => N-Acetyl-alpha-D-glucosamine 1-phosphate. Acetyl-CoA + alpha-D-Glucosamine 1-phosphate <=> CoA + N-Acetyl-alpha-D-glucosamine 1-phosphate (R05332, EC 2.3.1.157). Catalysed by bifunctional UDP-N-acetylglucosamine pyrophosphorylase / glucosamine-1-phosphate N-acetyltransferase: DIP0904.
4) N-Acetyl-alpha-D-glucosamine 1-phosphate => UDP-N-acetyl-alpha-D-glucosamine. UTP + N-Acetyl-alpha-D-glucosamine 1-phosphate <=> Diphosphate + UDP-N-acetyl-alpha-D-glucosamine (R00416, EC 2.7.7.23). Catalysed by bifunctional UDP-N-acetylglucosamine pyrophosphorylase / glucosamine-1-phosphate N-acetyltransferase: DIP0904.
5) UDP-N-acetyl-alpha-D-glucosamine => UDP-N-acetyl-3-(1-carboxyvinyl)-D-glucosamine. Phosphoenolpyruvate + UDP-N-acetyl-alpha-D-glucosamine <=> UDP-N-acetyl-3-(1-carboxyvinyl)-D-glucosamine + Orthophosphate (R00660, EC 2.5.1.7). Catalysed by UDP-N-acetylglucosamine 1-carboxyvinyltransferase: murA (DIP1887).
6) UDP-N-acetyl-3-(1-carboxyvinyl)-D-glucosamine => UDP-N-acetylmuramate. UDP-N-acetylmuramate + NAD+ <=> UDP-N-acetyl-3-(1-carboxyvinyl)-D-glucosamine + NADH + H+ (R03191, EC 1.3.1.98). Catalysed by UDP-N-acetylmuramate dehydrogenase: DIP0384. Alternatively: UDP-N-acetylmuramate + NADP+ <=> UDP-N-acetyl-3-(1-carboxyvinyl)-D-glucosamine + NADPH + H+ (R03192, EC 1.3.1.98). Catalysed by UDP-N-acetylmuramate dehydrogenase: DIP0384.

UDP-Glc biosynthesis, Glc => UDP-Glc (module M00549, complete in this genome):
1) alpha-D-Glucose => alpha-D-Glucose 6-phosphate. ATP + alpha-D-Glucose <=> ADP + alpha-D-Glucose 6-phosphate (R01786, EC 2.7.1.2). Catalysed by glucokinase: DIP0518, glk (DIP1619). Alternatively: Polyphosphate + alpha-D-Glucose <=> Polyphosphate + alpha-D-Glucose 6-phosphate (R02189, EC 2.7.1.63). Catalysed by polyphosphate glucokinase: ppgK (DIP1404).
2) alpha-D-Glucose 6-phosphate <=> D-Glucose 1-phosphate. D-Glucose 1-phosphate <=> alpha-D-Glucose 6-phosphate (R00959, EC 5.4.2.2). Catalysed by phosphoglucomutase: pgm (DIP1882).
3) D-Glucose 1-phosphate <=> UDP-glucose. UTP + D-Glucose 1-phosphate <=> Diphosphate + UDP-glucose (R00289, EC 2.7.7.9). Catalysed by UTP--glucose-1-phosphate uridylyltransferase: DIP0862.

GDP-Man biosynthesis, Fru-6P => GDP-Man (module M01000, complete in this genome):
1) D-Fructose 6-phosphate <=> D-Mannose 6-phosphate. D-Mannose 6-phosphate <=> D-Fructose 6-phosphate (R00772, EC 5.3.1.8). Catalysed by mannose-6-phosphate isomerase: DIP0689.
2) D-Mannose 6-phosphate <=> D-Mannose 1-phosphate (R01818, EC 5.4.2.8). Catalysed by phosphomannomutase: DIP0687, DIP0274.
3) D-Mannose 1-phosphate <=> GDP-mannose. GTP + D-Mannose 1-phosphate <=> Diphosphate + GDP-mannose (R00885, EC 2.7.7.13). Catalysed by mannose-1-phosphate guanylyltransferase: DIP0682.

UDP-Gal biosynthesis, Gal => UDP-Gal (module M00554, complete in this genome):
1) alpha-D-Galactose => alpha-D-Galactose 1-phosphate. ATP + alpha-D-Galactose <=> ADP + alpha-D-Galactose 1-phosphate (R01092, EC 2.7.1.6). Catalysed by galactokinase: DIP1674, galK (DIP1015).
2) alpha-D-Galactose 1-phosphate <=> UDP-alpha-D-galactose. UDP-glucose + alpha-D-Galactose 1-phosphate <=> D-Glucose 1-phosphate + UDP-alpha-D-galactose (R00955, EC 2.7.7.12). Catalysed by UDPglucose--hexose-1-phosphate uridylyltransferase: galT (DIP1014).

UDP-Galf biosynthesis, UDP-Glc => UDP-Galf (module M01004, complete in this genome):
1) UDP-glucose <=> UDP-alpha-D-galactose (R00291, EC 5.1.3.2). Catalysed by UDP-glucose 4-epimerase: galE (DIP1415).
2) UDP-alpha-D-galactose <=> UDP-alpha-D-galactofuranose (R00505, EC 5.4.99.9). Catalysed by UDP-galactopyranose mutase: glf (DIP2203).

Further reactions:
UDP-glucose => UDP-glucuronate. UDP-glucose + H2O + 2 NAD+ <=> UDP-glucuronate + 2 NADH + 2 H+ (R00286, EC 1.1.1.22). Catalysed by UDPglucose 6-dehydrogenase: DIP2141.
D-Glucosamine 6-phosphate => D-Fructose 6-phosphate. D-Glucosamine 6-phosphate + H2O <=> D-Fructose 6-phosphate + Ammonia (R00765, EC 3.5.99.6). Catalysed by glucosamine-6-phosphate deaminase: DIP0521.
N-Acetyl-D-mannosamine 6-phosphate <=> N-Acetyl-D-glucosamine 6-phosphate. N-Acetyl-D-glucosamine 6-phosphate <=> N-Acetyl-D-mannosamine 6-phosphate (R02087, EC 5.1.3.9). Catalysed by N-acylglucosamine-6-phosphate 2-epimerase: DIP0519.
N-Acetyl-D-glucosamine 6-phosphate => D-Glucosamine 6-phosphate. N-Acetyl-D-glucosamine 6-phosphate + H2O <=> D-Glucosamine 6-phosphate + Acetate (R02059, EC 3.5.1.25). Catalysed by N-acetylglucosamine-6-phosphate deacetylase: DIP0520.
Chitobiose => N-Acetyl-D-glucosamine. Chitobiose + H2O <=> 2 N-Acetyl-D-glucosamine (R00022, EC 3.2.1.52). Catalysed by beta-N-acetylhexosaminidase: DIP2172.
alpha-D-Glucose 6-phosphate <=> beta-D-Fructose 6-phosphate (R02740, EC 5.3.1.9). Catalysed by glucose-6-phosphate isomerase: pgi (DIP0832).
alpha-D-Glucose 6-phosphate <=> D-Fructose 6-phosphate (R13199, EC 5.3.1.9). Catalysed by glucose-6-phosphate isomerase: pgi.
D-Glucose 1-phosphate <=> ADP-glucose. ATP + D-Glucose 1-phosphate <=> Diphosphate + ADP-glucose (R00948, EC 2.7.7.27). Catalysed by glucose-1-phosphate adenylyltransferase: glgC (DIP0992).
UDP-L-arabinose <=> UDP-L-arabinofuranose (R09009, EC 5.4.99.9). Catalysed by UDP-galactopyranose mutase: glf.

Modules complete in this genome:
UDP-Glc biosynthesis, Glc => UDP-Glc (M00549)
UDP-Gal biosynthesis, Gal => UDP-Gal (M00554)
UDP-GlcNAc biosynthesis, prokaryotes, Fru-6P => UDP-GlcNAc (M00909)
UDP-MurNAc biosynthesis, Fru-6P => UDP-MurNAc (M00995)
UDP-Galf biosynthesis, UDP-Glc => UDP-Galf (M01004)
GDP-Man biosynthesis, Fru-6P => GDP-Man (M01000)
